ecoli_k12_genome (kshitijtandon/fisabio-gapseq-workshop): lipoate salvage II
Organism: an organism or community that the file does not name
3 reactions and 1 gene.

reaction | equation | compartment | EC | gene rule | PMID
ATP:lipoate adenylyltransferase | ATP + Lipoate -> PPi + Lipoyl-AMP | cytosol | 6.3.1.20, 2.7.7.63 | NP_418803.1 | -
rxn07585 | Apoprotein + Lipoyl-AMP -> 2 H+ + AMP + Protein N6-(lipoyl)lysine | cytosol | 6.3.1.20, 2.7.7.63 | NP_418803.1 | -
ATP:lipoate adenylyltransferase | ATP + (R)-Lipoic acid -> PPi + Lipoyl-AMP | cytosol | 6.3.1.20, 2.7.7.63 | NP_418803.1 | -